Results_151006_Anaerobic_0.25_iMM904_NADcorrected_1127_FTHFLm_g_m_n_c (tlawrence3/Tasmanian-Devil): Tyrosine, Tryptophan, and Phenylalanine Metabolism
Organism: Saccharomyces cerevisiae S288C
14 reactions and 14 genes.
The model file names no subsystems; reactions are grouped by the subsystem or pathway that their identifiers have in BiGG, VMH, KEGG or MetaCyc, so a group may be only a fragment of its pathway.

- 5 O 1 Carboxyvinyl 3 phosphoshikimate → chorismate in the cytosol. Chorismate synthase (EC 4.2.3.5), encoded by ARO2.
- chorismate + L_Glutamine → Anthranilate + L_Glutamate + Pyruvate in the cytosol. Anthranilate synthase (EC 4.1.3.27), encoded by TRP2 and TRP3.
- Anthranilate + 5 Phospho alpha D ribose 1 diphosphate → N 5 Phospho D ribosyl anthranilate in the cytosol. Anthranilate phosphoribosyltransferase (EC 2.4.2.18), encoded by TRP4.
- N 5 Phospho D ribosyl anthranilate → 1 2 Carboxyphenylamino 1 deoxy D ribulose 5 phosphate in the cytosol. Phosphoribosylanthranilate isomerase (irreversible) (EC 5.3.1.24), encoded by TRP1.
- 1 2 Carboxyphenylamino 1 deoxy D ribulose 5 phosphate → C 3 Indolyl glycerol 3 phosphate + CO2 in the cytosol. Indole-3-glycerol-phosphate synthase (EC 4.1.1.48), encoded by TRP3.
- C 3 Indolyl glycerol 3 phosphate + L_Serine → Glyceraldehyde 3 phosphate + L_Tryptophan in the cytosol. Tryptophan synthase (indoleglycerol phosphate) (EC 4.2.1.20), encoded by TRP5.
- 2_Oxoglutarate + L_Phenylalanine ⇌ L_Glutamate + Phenylpyruvate in the cytosol. Phenylalanine transaminase (EC 2.6.1.1, 2.6.1.5, 2.6.1.57), encoded by ARO9 or ARO8.
- D Erythrose 4 phosphate + Phosphoenolpyruvate → 2 Dehydro 3 deoxy D arabino heptonate 7 phosphate in the mitochondrion. 2 deoxy D arabino heptulosonate 7 phosphate synthetase  mitochondrial (EC 2.5.1.54), encoded by ARO3.
- 2 Dehydro 3 deoxy D arabino heptonate 7 phosphate → 3_Dehydroquinate in the cytosol. 3-dehydroquinate synthase (EC 4.2.3.4), encoded by ARO1.
- 3_Dehydroquinate → 3_Dehydroshikimate in the cytosol. 3-dehydroquinate dehydratase, irreversible (EC 4.2.1.10), encoded by ARO1.
- Acetyl_CoA + Spermine → N1_Acetylspermine + Coenzyme_A in the cytosol. Diamine transaminase (EC 2.3.1.57), no gene assigned.
- Indolepyruvate ⇌ CO2 + Indole 3 acetaldehyde in the cytosol. Indole 3 pyruvate decarboxylase (EC 4.1.1.43, 4.1.1.74), encoded by PDC5 or PDC1 or PDC6 or ARO10.
- Prephenate → 3 4 Hydroxyphenyl pyruvate + CO2 in the cytosol. Prephenate dehydrogenase (EC 1.3.1.12), no gene assigned.
- Shikimate → Shikimate 5 phosphate in the cytosol. Shikimate kinase (EC 2.7.1.71), encoded by ARO1.